Pathway: Arginine biosynthesis - Candidatus Karelsulcia muelleri CARI
KEGG pathway sum00220
Organism: Candidatus Karelsulcia muelleri CARI (Prokaryotes > Bacteria > Bacteroidota > Karelsulcia)
Genes are placed on KEGG's reference pathway by orthology. The organism may not use every step.
Class: Metabolism > Amino acid metabolism

## Arginine biosynthesis, glutamate => acetylcitrulline => arginine (module M00845, partly present)
(1) L-Glutamate => N-Acetyl-L-glutamate. Reaction R00259. No gene is listed for this step.
(2) N-Acetyl-L-glutamate => N-Acetyl-L-glutamate 5-phosphate. ATP + N-Acetyl-L-glutamate <=> ADP + N-Acetyl-L-glutamate 5-phosphate (R02649, EC 2.7.2.8). Catalysed by acetylglutamate kinase: argB (SMCARI_135).
(3) N-Acetyl-L-glutamate 5-phosphate => N-Acetyl-L-glutamate 5-semialdehyde. N-Acetyl-L-glutamate 5-semialdehyde + Orthophosphate + NADP+ <=> N-Acetyl-L-glutamate 5-phosphate + NADPH + H+ (R03443, EC 1.2.1.38). Catalysed by N-acetyl-gamma-glutamyl-phosphate reductase: argC (SMCARI_130).
(4) N-Acetyl-L-glutamate 5-semialdehyde => N-Acetylornithine. N-Acetylornithine + 2-Oxoglutarate <=> N-Acetyl-L-glutamate 5-semialdehyde + L-Glutamate (R02283, EC 2.6.1.11). Catalysed by acetylornithine/N-succinyldiaminopimelate aminotransferase: argD (SMCARI_131).
(5) N-Acetylornithine + Carbamoyl phosphate => N-Acetyl-L-citrulline. Reaction R07245. No gene is listed for this step.
(6) N-Acetyl-L-citrulline => L-Citrulline. N-Acetyl-L-citrulline + H2O <=> Acetate + L-Citrulline (R09107, EC 3.5.1.16). Catalysed by acetylornithine deacetylase: argE (SMCARI_136).
(7) L-Citrulline + L-Aspartate => N-(L-Arginino)succinate. ATP + L-Citrulline + L-Aspartate <=> AMP + Diphosphate + N-(L-Arginino)succinate (R01954, EC 6.3.4.5). Catalysed by argininosuccinate synthase: SMCARI_129.
(8) N-(L-Arginino)succinate => L-Arginine + Fumarate. N-(L-Arginino)succinate <=> Fumarate + L-Arginine (R01086, EC 4.3.2.1). Catalysed by argininosuccinate lyase: argH (SMCARI_272).

## Further reactions
  L-Glutamine => Carbamoyl phosphate. 2 ATP + L-Glutamine + HCO3- + H2O <=> 2 ADP + Orthophosphate + L-Glutamate + Carbamoyl phosphate (R00575, EC 6.3.5.5). Catalysed by carbamoyl-phosphate synthase large subunit: carB (SMCARI_133); carbamoyl-phosphate synthase small subunit: carA (SMCARI_132).
  N-Acetylornithine => L-Ornithine. N-Acetylornithine + H2O <=> Acetate + L-Ornithine (R00669, EC 3.5.1.16). Catalysed by acetylornithine deacetylase: argE.
  L-Glutamine => Ammonia. L-Glutamine + H2O <=> L-Glutamate + Ammonia (R00256, EC 6.3.5.5). Catalysed by carbamoyl-phosphate synthase large subunit: carB; carbamoyl-phosphate synthase small subunit: carA.
  2-Oxoglutarate => L-Glutamate. L-Aspartate + 2-Oxoglutarate <=> Oxaloacetate + L-Glutamate (R00355, EC 2.6.1.1). Catalysed by aspartate aminotransferase: aspC (SMCARI_227).
